KBase model GCF_000016165.1: Fatty acid elongation
Organism: Desulforamulus reducens MI-1
17 reactions and 8 genes.
The model file names no subsystems; reactions are grouped by the subsystem or pathway that their identifiers have in BiGG, VMH, KEGG or MetaCyc, so a group may be only a fragment of its pathway.

- NAD + (S)-3-Hydroxyhexadecanoyl-CoA <-> NADH + H+ + 3-Oxopalmitoyl-CoA in the cytosol. (S)-3-Hydroxyhexadecanoyl-CoA:NAD+ oxidoreductase (EC 1.1.1.211, 1.1.1.35), encoded by DRED_RS10095 and DRED_RS01845.
- Acetyl-CoA + Myristoyl-CoA <-> CoA + 3-Oxopalmitoyl-CoA in the cytosol. myristoyl-CoA:acetylCoA C-myristoyltransferase (EC 2.3.1.155, 2.3.1.16), encoded by DRED_RS02140 or (DRED_RS08025 and DRED_RS01850 and DRED_RS10105).
- Acetyl-CoA + Hexanoyl-CoA <-> CoA + 3-Oxooctanoyl-CoA in the cytosol. Hexanoyl-CoA:acetyl-CoA C-acyltransferase (EC 2.3.1.16), encoded by DRED_RS02140 or (DRED_RS08025 and DRED_RS01850 and DRED_RS10105).
- NAD + (S)-Hydroxyoctanoyl-CoA <-> NADH + H+ + 3-Oxooctanoyl-CoA in the cytosol. (S)-Hydroxyoctanoyl-CoA:NAD+ oxidoreductase (EC 1.1.1.211, 1.1.1.35), encoded by DRED_RS10095 and DRED_RS01845.
- (S)-Hydroxydecanoyl-CoA <-> H2O + (2E)-Decenoyl-CoA in the cytosol. (S)-Hydroxydecanoyl-CoA hydro-lyase (EC 4.2.1.17, 4.2.1.74), encoded by DRED_RS09485.
- (S)-3-Hydroxydodecanoyl-CoA <-> H2O + (2E)-Dodecenoyl-CoA in the cytosol. (S)-3-Hydroxydodecanoyl-CoA hydro-lyase (EC 4.2.1.17, 4.2.1.74), encoded by DRED_RS09485.
- NAD + (S)-3-Hydroxytetradecanoyl-CoA <-> NADH + H+ + 3-Oxotetradecanoyl-CoA in the cytosol. (S)-3-Hydroxytetradecanoyl-CoA:NAD+ oxidoreductase (EC 1.1.1.211, 1.1.1.35), encoded by DRED_RS10095 and DRED_RS01845.
- Acetyl-CoA + Lauroyl-CoA <-> CoA + 3-Oxotetradecanoyl-CoA in the cytosol. Lauroyl-CoA:acetyl-CoA C-acyltransferase (EC 2.3.1.16), encoded by DRED_RS02140 or (DRED_RS08025 and DRED_RS01850 and DRED_RS10105).
- (S)-3-Hydroxyhexadecanoyl-CoA <-> H2O + (2E)-Hexadecenoyl-CoA in the cytosol. (S)-3-Hydroxyhexadecanoyl-CoA hydro-lyase (EC 4.2.1.17, 4.2.1.74), encoded by DRED_RS09485.
- NAD + (S)-Hydroxydecanoyl-CoA <-> NADH + H+ + 3-Oxodecanoyl-CoA in the cytosol. (S)-Hydroxydecanoyl-CoA:NAD+ oxidoreductase (EC 1.1.1.211, 1.1.1.35), encoded by DRED_RS10095 and DRED_RS01845.
- Acetyl-CoA + Octanoyl-CoA <-> CoA + 3-Oxodecanoyl-CoA in the cytosol. Octanoyl-CoA:acetyl-CoA C-acyltransferase (EC 2.3.1.16), encoded by DRED_RS02140 or (DRED_RS08025 and DRED_RS01850 and DRED_RS10105).
- (S)-Hydroxyoctanoyl-CoA <-> H2O + (2E)-Octenoyl-CoA in the cytosol. (S)-Hydroxyoctanoyl-CoA hydro-lyase (EC 4.2.1.17, 4.2.1.74), encoded by DRED_RS09485.
- Acetyl-CoA + Decanoyl-CoA <-> CoA + 3-Oxododecanoyl-CoA in the cytosol. Decanoyl-CoA:acetyl-CoA C-acyltransferase (EC 2.3.1.16), encoded by DRED_RS02140 or (DRED_RS08025 and DRED_RS01850 and DRED_RS10105).
- NAD + (S)-3-Hydroxydodecanoyl-CoA <-> NADH + H+ + 3-Oxododecanoyl-CoA in the cytosol. (S)-3-Hydroxydodecanoyl-CoA:NAD+ oxidoreductase (EC 1.1.1.211, 1.1.1.35), encoded by DRED_RS10095 and DRED_RS01845.
- NAD + (S)-Hydroxyhexanoyl-CoA <-> NADH + H+ + 3-Oxohexanoyl-CoA in the cytosol. (S)-Hydroxyhexanoyl-CoA:NAD+ oxidoreductase (EC 1.1.1.211, 1.1.1.35), encoded by DRED_RS10095 and DRED_RS01845.
- Acetyl-CoA + Butyryl-CoA <-> CoA + 3-Oxohexanoyl-CoA in the cytosol. butanoyl-CoA:acetyl-CoA C-butanoyltransferase (EC 2.3.1.16, 2.3.1.9), encoded by DRED_RS02140 or (DRED_RS08025 and DRED_RS01850 and DRED_RS10105) or (DRED_RS08025 and DRED_RS01850 and DRED_RS10105 and DRED_RS09550).
- (S)-3-Hydroxytetradecanoyl-CoA <-> H2O + (2E)-Tetradecenoyl-CoA in the cytosol. (S)-3-Hydroxytetradecanoyl-CoA hydro-lyase (EC 4.2.1.17, 4.2.1.74), encoded by DRED_RS09485.